Benzoate degradation in Vibrio fluvialis 560
Subsystem of AGORA2 Vibrio fluvialis 560, a genome-scale metabolic model of Vibrio fluvialis 560, version 2.01. It holds 5 reactions and 7 genes.

1. 4-oxalocrotonate tautomerase (2HMCOXT), EC 5.3.2.6
   2-Hydroxymuconate ⇌ 4-Oxalocrotonate  (cytosol)
   Genes: g.244760.CDS.1566
   MetaNetX MNXR59574

2. 1,2-dihydrodihydroxybenzoate dehydrogenase (BZDIOLDH), EC 1.3.1.25
   cis-1,2-dihydroxycyclohexa-3,5-diene-1-carboxylate + NAD+ → Catechol + CO2 + H+ + NADH  (cytosol)
   Genes: g.244760.CDS.1329
   MetaNetX MNXR989

3. 4-carboxymuconolactone decarboxylase (CMLDC), EC 4.1.1.44
   2-Carboxy-2,5-dihydro-5-oxofuran-2-acetate + H+ → 5-Oxo-4,5-dihydrofuran-2-acetate + CO2  (cytosol)
   Genes: g.244760.CDS.1665 or g.244760.CDS.216 or g.244760.CDS.384
   MetaNetX MNXR228

4. 3-oxoadipate enol-lactone hydrolase (OXOAEL), EC 3.1.1.24
   5-Oxo-4,5-dihydrofuran-2-acetate + H2O → 3-Oxoadipate + H+  (cytosol)
   Genes: g.244760.CDS.176
   MetaNetX MNXR4008

5. muconate cycloisomerase (MUCCYCI), EC 5.5.1.1
   cis,cis-Muconate + H+ ⇌ mucolactone  (cytosol)
   Genes: g.244760.CDS.3199
   MetaNetX MNXR3656